Arginine and proline metabolism in Agrobacterium radiobacter (strain K84 / ATCC BAA-868)
Subsystem of Path2Models BMID000000141141, a genome-scale metabolic model of Agrobacterium radiobacter (strain K84 / ATCC BAA-868). It holds 70 reactions and 177 genes.
The model assigns no subsystems; reactions are grouped by the KEGG pathway of their KEGG reaction, so a group may be only a fragment of its pathway. Arrows are two-way because the pipeline did not curate directions.

- H(+) + L-glutamine zwitterion + ADP + phosphate ⇌ NH4(+) + ATP + L-glutamate in the intracellular. L-Glutamate:ammonia ligase (ADP-forming) (EC 6.3.1.2), encoded by Arad_0799 or Arad_0947 or Arad_1528 or Arad_2372 or Arad_3043 or Arad_8367 or Arad_2601 or MetaCyc_GHU8_4931_MONOMER or MetaCyc_GHU8_634_MONOMER or MetaCyc_GHU8_742_MONOMER or MetaCyc_GHU8_1181_MONOMER or MetaCyc_GHU8_1842_MONOMER or MetaCyc_GHU8_2356_MONOMER. KEGG R00253.
- H2O + NAD(+) + L-glutamate ⇌ H(+) + NADH(2-) + NH4(+) + 2-oxoglutarate in the intracellular. L-glutamate:NAD+ oxidoreductase (deaminating) (EC 1.4.1.2, 1.4.1.3, 1.4.1.4), encoded by Arad_4924 or Arad_3156 or Arad_3439 or Arad_3834 or Arad_3836 or Arad_7482 or Arad_8100 or MetaCyc_GHU8_3832_MONOMER. KEGG R00243.
- 2-oxoglutarate + N(2)-acetyl-L-ornithine zwitterion ⇌ 2-acetamido-5-oxopentanoate + L-glutamate in the intracellular. N2-Acetyl-L-ornithine:2-oxoglutarate aminotransferase (EC 2.6.1.11), encoded by Arad_0775 or MetaCyc_GHU8_613_MONOMER. KEGG R02283.
- H(+) + N-acetyl-L-gamma-glutamyl phosphate(3-) + NADPH ⇌ 2-acetamido-5-oxopentanoate + NADP(+) + phosphate in the intracellular. N-acetyl-L-glutamate-5-semialdehyde:NADP+ 5-oxidoreductase (phosphrylating) (EC 1.2.1.38), encoded by Arad_1804 or MetaCyc_GHU8_1387_MONOMER. KEGG R03443.
- 2 H2O + (S)-1-pyrroline-5-carboxylate + NADP(+) ⇌ H(+) + NADPH + L-glutamate in the intracellular. (S)-1-pyrroline-5-carboxylate:NADP+ oxidoreductase (EC 1.5.1.12), encoded by Arad_9603 or MetaCyc_GHU8_5886_MONOMER. KEGG R00708.
- H2O + L-glutamine zwitterion ⇌ NH4(+) + L-glutamate in the intracellular. L-Glutamine amidohydrolase (EC 1.4.1.13, 1.4.7.1, 3.5.1.2, 3.5.1.38, 4.3.3.6, 6.3.5.4, 6.3.5.5), encoded by Arad_2601 or Arad_0799 or Arad_0947 or Arad_1528 or Arad_2372 or Arad_3043 or Arad_8367 or MetaCyc_GHU8_6308_MONOMER or MetaCyc_GHU8_4354_MONOMER or MetaCyc_GHU8_4930_MONOMER or MetaCyc_GHU8_2017_MONOMER or MetaCyc_GHU8_2229_MONOMER or MetaCyc_GHU8_2425_MONOMER or MetaCyc_GHU8_2432_MONOMER or MetaCyc_GHU8_2973_MONOMER or MetaCyc_GHU8_2974_MONOMER. KEGG R00256.
- 2 H2O + (S)-1-pyrroline-5-carboxylate + NAD(+) ⇌ H(+) + NADH(2-) + L-glutamate in the intracellular. (S)-1-pyrroline-5-carboxylate:NAD+ oxidoreductase (EC 1.5.1.-, 1.5.1.12), encoded by Arad_9603. KEGG R00707.
- H(+) + CoA + N-acetyl-L-glutamate(2-) ⇌ acetyl-CoA(4-) + L-glutamate in the intracellular. acetyl-CoA:L-glutamate N-acetyltransferase (EC 2.1.4.1, 2.3.1.1), encoded by Arad_4154 or MetaCyc_GHU8_3217_MONOMER. KEGG R00259.
- L-ornithinium(1+) + N-acetyl-L-glutamate(2-) ⇌ N(2)-acetyl-L-ornithine zwitterion + L-glutamate in the intracellular. N2-Acetyl-L-ornithine:L-glutamate N-acetyltransferase (EC 2.3.1.35), encoded by Arad_4154 or Arad_7098 or Arad_8263 or Arad_9165 or Arad_9828 or MetaCyc_GHU8_3217_MONOMER. KEGG R02282.
- H2O + N(2)-acetyl-L-ornithine zwitterion ⇌ L-ornithinium(1+) + acetate in the intracellular. N2-Acetyl-L-ornithine amidohydrolase (EC 3.5.1.14, 3.5.1.16), encoded by Arad_7098 or Arad_8263 or Arad_9165 or Arad_9828 or Arad_4154 or MetaCyc_GHU8_3936_MONOMER or MetaCyc_GHU8_4857_MONOMER or MetaCyc_GHU8_5539_MONOMER or MetaCyc_GHU8_6066_MONOMER. KEGG R00669.
- H2O + L-argininium(1+) ⇌ L-ornithinium(1+) + urea in the intracellular. L-Arginine amidinohydrolase (EC 3.5.3.1), encoded by Arad_12253 or Arad_14153 or Arad_4276 or MetaCyc_GHU8_6713_MONOMER or MetaCyc_GHU8_6420_MONOMER or MetaCyc_GHU8_3317_MONOMER. KEGG R00551.
- L-ornithinium(1+) + 2-oxoglutarate ⇌ L-glutamic 5-semialdehyde zwitterion + L-glutamate in the intracellular. L-Ornithine:2-oxo-acid aminotransferase (EC 2.6.1.13), encoded by Arad_4277 or Arad_7871. KEGG R00667.
- H2O + L-glutamic 5-semialdehyde zwitterion + NAD(+) ⇌ 2 H(+) + NADH(2-) + L-glutamate in the intracellular. L-Glutamate 5-semialdehyde:NAD+ oxidoreductase (EC 1.5.1.12), encoded by Arad_9603. KEGG R00245.
- 2-oxoglutarate + 4-hydroxy-L-glutamate(1-) ⇌ L-glutamate + D-4-hydroxy-2-oxoglutarate in the intracellular. L-erythro-4-hydroxyglutamate:2-oxoglutarate aminotransferase (EC 2.6.1.1, 2.6.1.23), encoded by Arad_3156 or Arad_7482 or Arad_8100 or Arad_2269 or Arad_7091. KEGG R05052.
- 4-hydroxy-L-glutamate(1-) + oxaloacetate ⇌ D-4-hydroxy-2-oxoglutarate + D-aspartate(1-) in the intracellular. D-Aspartate:2-oxoglutarate aminotransferase (EC 2.6.1.21), encoded by Arad_2269 or Arad_7091 or Arad_3156 or Arad_7482 or Arad_8100. KEGG R05053.
- pyruvate + glyoxylate ⇌ D-4-hydroxy-2-oxoglutarate in the intracellular. D-4-Hydroxy-2-oxoglutarate glyoxylate-lyase (EC 4.1.1.3, 4.1.2.14, 4.1.3.16), encoded by Arad_3917. KEGG R00471.
- ATP + L-glutamate ⇌ L-gamma-glutamyl phosphate(2-) + ADP in the intracellular. ATP:L-glutamate 5-phosphotransferase (EC 2.7.2.11), encoded by Arad_4877 or MetaCyc_GHU8_3797_MONOMER. KEGG R00239.
- H(+) + L-gamma-glutamyl phosphate(2-) + NADPH ⇌ L-glutamic 5-semialdehyde zwitterion + NADP(+) + phosphate in the intracellular. L-glutamate-5-semialdehyde:NADP+ 5-oxidoreductase (phosphorylating) (EC 1.2.1.41), encoded by Arad_4878 or MetaCyc_GHU8_3798_MONOMER. KEGG R03313.
- H(+) + H2O + (S)-1-pyrroline-5-carboxylate ⇌ L-glutamic 5-semialdehyde zwitterion in the intracellular. R03314, no gene assigned. KEGG R03314.
- 2 H(+) + (S)-1-pyrroline-5-carboxylate + NADPH ⇌ L-proline + NADP(+) in the intracellular. L-Proline:NADP+ 5-oxidoreductase (EC 1.5.1.2), encoded by Arad_12144 or Arad_3173 or Arad_8082 or Arad_9603 or MetaCyc_GHU8_6343_MONOMER or MetaCyc_GHU8_6372_MONOMER or MetaCyc_GHU8_4710_MONOMER or MetaCyc_GHU8_5417_MONOMER or MetaCyc_GHU8_2461_MONOMER. KEGG R01251.
- H(+) + H(+) + NADPH + 1-pyrroline-3-hydroxy-5-carboxylate ⇌ NADP(+) + trans-4-hydroxy-L-proline zwitterion in the intracellular. trans-4-Hydroxy-L-proline:NADP+ 5-oxidoreductase (EC 1.5.1.12, 1.5.1.2), encoded by Arad_12144 or Arad_3173 or Arad_8082. KEGG R03293.
- H(+) + H(+) + NADH(2-) + 1-pyrroline-3-hydroxy-5-carboxylate ⇌ NAD(+) + trans-4-hydroxy-L-proline zwitterion in the intracellular. trans-4-Hydroxy-L-proline:NAD+ 5-oxidoreductase (EC 1.5.1.12, 1.5.1.2), encoded by Arad_12144 or Arad_3173 or Arad_8082. KEGG R03291.
- H(+) + FADH2 + 1-pyrroline-3-hydroxy-5-carboxylate ⇌ trans-4-hydroxy-L-proline zwitterion + FAD in the intracellular. trans-4-Hydroxy-L-proline:(acceptor) oxidoreductase (EC 1.5.-.-, 1.5.1.12, 1.5.99.8), encoded by Arad_12144 or Arad_3173 or Arad_8082. KEGG R03295.
- cis-4-hydroxy-D-proline zwitterion ⇌ trans-4-hydroxy-L-proline zwitterion in the intracellular. trans-4-Hydroxy-L-proline 2-epimerase (EC 5.1.1.8), encoded by MetaCyc_GHU8_4761_MONOMER. KEGG R03296.
- H(+) + H(+) + NADH(2-) + (S)-1-pyrroline-5-carboxylate ⇌ L-proline + NAD(+) in the intracellular. L-Proline:NAD+ 5-oxidoreductase (EC 1.5.1.2, 1.5.99.8), encoded by Arad_12144 or Arad_3173 or Arad_8082 or Arad_9603. KEGG R01248.
- 2 H2O + NAD(+) + 1-pyrroline-3-hydroxy-5-carboxylate ⇌ H(+) + NADH(2-) + 4-hydroxy-L-glutamate(1-) in the intracellular. L-1-Pyrroline-3-hydroxy-5-carboxylate:NAD+ oxidoreductase (EC 1.5.1.-, 1.5.1.12), encoded by Arad_9603 or MetaCyc_GHU8_5886_MONOMER. KEGG R04444.
- 2 H2O + NADP(+) + 1-pyrroline-3-hydroxy-5-carboxylate ⇌ H(+) + 4-hydroxy-L-glutamate(1-) + NADPH in the intracellular. L-1-Pyrroline-3-hydroxy-5-carboxylate:NADP+ oxidoreductase (EC 1.5.1.12), encoded by Arad_9603. KEGG R04445.
- H2O + L-4-hydroxyglutamate semialdehyde + NAD(+) ⇌ 2 H(+) + NADH(2-) + 4-hydroxy-L-glutamate(1-) in the intracellular. L-erythro-4-Hydroxyglutamate:NAD+ oxidoreductase (EC 1.5.1.12, 1.5.99.8), encoded by Arad_9603. KEGG R05051.
- H(+) + H(+) + NADH(2-) + 4-(L-gamma-glutamylamino)butanoate ⇌ gamma-glutamyl-gamma-aminobutyraldehyde + H2O + NAD(+) in the intracellular. R07417 (EC 1.2.1.-), encoded by Arad_4300 or Arad_8144. KEGG R07417.
- gamma-L-glutamylputrescinium(1+) + H2O + dioxygen ⇌ gamma-glutamyl-gamma-aminobutyraldehyde + NH4(+) + hydrogen peroxide in the intracellular. R07415 (EC 1.4.3.-), encoded by Arad_0945. KEGG R07415.
- 2 H(+) + 4-(L-gamma-glutamylamino)butanoate + NADPH ⇌ gamma-glutamyl-gamma-aminobutyraldehyde + H2O + NADP(+) in the intracellular. R07418 (EC 1.2.1.-), encoded by Arad_4300 or Arad_8144. KEGG R07418.
- H2O + 4-ammoniobutanal + NADP(+) ⇌ 2 H(+) + 4-aminobutanoate + NADPH in the intracellular. 4-Aminobutyraldehyde:NAD+ oxidoreductase (EC 1.2.1.3), encoded by Arad_12216 or Arad_3352 or Arad_4484 or Arad_7022 or Arad_7039 or Arad_8238 or Arad_9168 or Arad_9724. KEGG R01986.
- H2O + 4-ammoniobutanal + NAD(+) ⇌ 2 H(+) + NADH(2-) + 4-aminobutanoate in the intracellular. 4-aminobutanal:NAD+ 1-oxidoreductase (EC 1.2.1.-, 1.2.1.19, 1.2.1.3), encoded by Arad_3974 or Arad_12216 or Arad_3352 or Arad_4484 or Arad_7022 or Arad_7039 or Arad_8238 or Arad_9168 or Arad_9724 or MetaCyc_GHU8_3078_MONOMER. KEGG R02549.
- 2 H(+) + NADH(2-) + 4-acetamidobutanoate ⇌ 4-acetamidobutanal + H2O + NAD(+) in the intracellular. N4-Acetylaminobutanal:NAD+ oxidoreductase (EC 1.2.1.3), encoded by Arad_12216 or Arad_3352 or Arad_4484 or Arad_7022 or Arad_7039 or Arad_8238 or Arad_9168 or Arad_9724 or MetaCyc_GHU8_6393_MONOMER or MetaCyc_GHU8_3873_MONOMER or MetaCyc_GHU8_3887_MONOMER or MetaCyc_GHU8_4302_MONOMER or MetaCyc_GHU8_4755_MONOMER or MetaCyc_GHU8_4835_MONOMER or MetaCyc_GHU8_4885_MONOMER or MetaCyc_GHU8_5542_MONOMER or MetaCyc_GHU8_5984_MONOMER or MetaCyc_GHU8_2355_MONOMER or MetaCyc_GHU8_2602_MONOMER or MetaCyc_GHU8_3160_MONOMER or MetaCyc_GHU8_3336_MONOMER or MetaCyc_GHU8_3490_MONOMER. KEGG R05050.
- H(+) + NH4(+) + 4-acetamidobutanal + hydrogen peroxide ⇌ H(+) + N-acetylputrescinium + H2O + dioxygen in the intracellular. N-Acetylputrescine:oxygen oxidoreductase(deaminating)(flavin-containing) (EC 1.4.3.4), encoded by Arad_0120 or MetaCyc_GHU8_6007_MONOMER. KEGG R04025.
- putrescine + acetate ⇌ N-acetylputrescinium + H2O in the intracellular. N-Acetylputrescine acetylhydrolase (EC 3.5.1.62), encoded by MetaCyc_GHU8_345_MONOMER. KEGG R01156.
- H(+) + 2 H2O + 2 L-citrulline zwitterion + 2 nitric oxide + NADP(+) ⇌ 2 H(+) + 2 N(omega)-hydroxyarginine + 2 dioxygen + NADPH in the intracellular. N-(omega)-Hydroxyarginine,NADPH:oxygen oxidoreductase (nitric-oxide-forming) (EC 1.14.13.165, 1.14.13.39), encoded by MetaCyc_GHU8_3433_MONOMER. KEGG R00111.
- H(+) + dioxygen + NADPH + L-argininium(1+) ⇌ H(+) + N(omega)-hydroxyarginine + H2O + NADP(+) in the intracellular. L-Arginine,NADPH:oxygen oxidoreductase (N-(omega)-hydroxyarginine-forming) (EC 1.14.13.165, 1.14.13.39), encoded by MetaCyc_GHU8_3433_MONOMER. KEGG R00558.
- H2O + NADP(+) + L-glutamate ⇌ H(+) + NH4(+) + 2-oxoglutarate + NADPH in the intracellular. L-Glutamate:NADP+ oxidoreductase (deaminating) (EC 1.4.1.13, 1.4.1.2, 1.4.1.3, 1.4.1.4), encoded by Arad_3156 or Arad_3439 or Arad_3834 or Arad_3836 or Arad_4924 or Arad_7482 or Arad_8100 or MetaCyc_GHU8_4930_MONOMER or MetaCyc_GHU8_2229_MONOMER or MetaCyc_GHU8_2973_MONOMER or MetaCyc_GHU8_2974_MONOMER. KEGG R00248.
- putrescine + 2-oxoglutarate ⇌ 4-ammoniobutanal + L-glutamate in the intracellular. putrescine:2-oxoglutarate aminotransferase (EC 2.6.1.29, 2.6.1.82), no gene assigned. KEGG R01155.
- putrescine + pyruvate ⇌ L-alanine zwitterion + 4-ammoniobutanal in the intracellular. putrescine:pyruvate aminotransferase (EC 2.6.1.-), encoded by Arad_1530. KEGG R08714.
- succinate(2-) + L-glutamate ⇌ N-(3-carboxylatopropanoyl)-L-glutamate(3-) + H2O in the intracellular. N-succinyl-L-glutamate amidohydrolase (EC 3.5.1.96), no gene assigned. KEGG R00411.
- 2 H(+) + NADH(2-) + N-(3-carboxylatopropanoyl)-L-glutamate(3-) ⇌ N-succinyl-L-glutamic 5-semialdehyde(2-) + H2O + NAD(+) in the intracellular. N-succinyl-L-glutamate 5-semialdehyde:NAD+ oxidoreductase (EC 1.2.1.71), encoded by MetaCyc_GHU8_6393_MONOMER or MetaCyc_GHU8_3873_MONOMER or MetaCyc_GHU8_3887_MONOMER or MetaCyc_GHU8_4302_MONOMER or MetaCyc_GHU8_4755_MONOMER or MetaCyc_GHU8_4835_MONOMER or MetaCyc_GHU8_4885_MONOMER or MetaCyc_GHU8_5542_MONOMER or MetaCyc_GHU8_5984_MONOMER or MetaCyc_GHU8_2355_MONOMER or MetaCyc_GHU8_2602_MONOMER or MetaCyc_GHU8_3160_MONOMER or MetaCyc_GHU8_3336_MONOMER or MetaCyc_GHU8_3490_MONOMER. KEGG R05049.
- N(2)-succinyl-L-ornithinate(1-) + 2-oxoglutarate ⇌ N-succinyl-L-glutamic 5-semialdehyde(2-) + L-glutamate in the intracellular. N2-succinyl-L-ornithine:2-oxoglutarate 5-aminotransferase (EC 2.6.1.81), encoded by MetaCyc_GHU8_613_MONOMER. KEGG R04217.
- H2O + D-nopalinate(1-) + NADP(+) ⇌ H(+) + 2-oxoglutarate + NADPH + L-argininium(1+) in the intracellular. N2-(D-1,3-dicarboxypropyl)-L-arginine:NADP+ oxidoreductase (L-arginine-forming) (EC 1.5.1.19), encoded by MetaCyc_GHU8_6712_MONOMER or MetaCyc_GHU8_6715_MONOMER. KEGG R00563.
- L-argininium(1+) + fumarate(2-) ⇌ (N(omega)-L-arginino)succinate(1-) in the intracellular. 2-(Nomega-L-arginino)succinate arginine-lyase (fumarate-forming) (EC 4.3.2.1), encoded by Arad_4197 or MetaCyc_GHU8_3249_MONOMER. KEGG R01086.
- H(+) + diphosphate(3-) + AMP + (N(omega)-L-arginino)succinate(1-) ⇌ L-citrulline zwitterion + ATP + L-aspartate(1-) in the intracellular. L-Citrulline:L-aspartate ligase (AMP-forming) (EC 6.3.4.5), encoded by Arad_1099 or Arad_4374 or MetaCyc_GHU8_858_MONOMER or MetaCyc_GHU8_3395_MONOMER. KEGG R01954.
- H2O + N-acetyl-L-citrullinate ⇌ L-citrulline zwitterion + acetate in the intracellular. N-acetyl-L-citrulline amidohydrolase (EC 3.5.1.16, 3.5.1.-), encoded by Arad_7098 or Arad_8263 or Arad_9165 or Arad_9828 or MetaCyc_GHU8_3936_MONOMER or MetaCyc_GHU8_4857_MONOMER or MetaCyc_GHU8_5539_MONOMER or MetaCyc_GHU8_6066_MONOMER. KEGG R09107.
- 4 H2O + 2 L-citrulline zwitterion + 2 nitric oxide + 3 NADP(+) ⇌ H(+) + 4 dioxygen + 3 NADPH + 2 L-argininium(1+) in the intracellular. L-Arginine,NADPH:oxygen oxidoreductase (nitric-oxide-forming) (EC 1.14.13.165, 1.14.13.39), encoded by MetaCyc_GHU8_3433_MONOMER. KEGG R00557.
- H(+) + L-argininium(1+) ⇌ CO(2) + agmatinium(2+) in the intracellular. L-arginine carboxy-lyase (agmatine-forming) (EC 4.1.1.19), no gene assigned. KEGG R00566.
- H2O + agmatinium(2+) ⇌ urea + putrescine in the intracellular. Agmatine amidinohydrolase (EC 3.5.3.11), encoded by Arad_1805 or Arad_7959 or Arad_9121 or Arad_9511 or MetaCyc_GHU8_4618_MONOMER or MetaCyc_GHU8_5506_MONOMER or MetaCyc_GHU8_5812_MONOMER or MetaCyc_GHU8_1388_MONOMER. KEGG R01157.
- H(+) + L-ornithinium(1+) ⇌ putrescine + CO(2) in the intracellular. L-ornithine carboxy-lyase (putrescine-forming) (EC 4.1.1.17), encoded by Arad_3911 or MetaCyc_GHU8_3034_MONOMER. KEGG R00670.
- 2 H(+) + urea + H2O ⇌ CO(2) + 2 NH4(+) in the intracellular. Urea amidohydrolase (EC 3.5.1.5), encoded by Arad_3467 or Arad_3470 or Arad_3472 or MetaCyc_GHU8_2688_MONOMER or MetaCyc_GHU8_2690_MONOMER or MetaCyc_GHU8_2691_MONOMER. KEGG R00131.
- 3 H(+) + urea-1-carboxylate + H2O ⇌ 2 CO(2) + 2 NH4(+) in the intracellular. urea-1-carboxylate amidohydrolase (EC 3.5.1.54), encoded by Arad_10039 or MetaCyc_GHU8_6110_MONOMER or MetaCyc_GHU8_6226_MONOMER. KEGG R00005.
- 3 H(+) + carbamoyl phosphate(2-) + 2 ADP + phosphate ⇌ CO(2) + NH4(+) + H2O + 2 ATP in the intracellular. Carbon-dioxide:ammonia ligase (ADP-forming,carbamate-phosphorylating) (EC 6.3.4.16), encoded by MetaCyc_GHU8_2425_MONOMER or MetaCyc_GHU8_2432_MONOMER. KEGG R00149.
- 2 H(+) + carbamoyl phosphate(2-) + ADP ⇌ CO(2) + NH4(+) + ATP in the intracellular. ATP:carbamate phosphotransferase (EC 2.7.2.2), no gene assigned. KEGG R00150.
- 2 H(+) + N(2)-(3-carboxylatopropionyl)-L-arginine(1-) + 2 H2O ⇌ N(2)-succinyl-L-ornithinate(1-) + CO(2) + 2 NH4(+) in the intracellular. N2-succinyl-L-arginine iminohydrolase (decarboxylating) (EC 2.6.1.69, 3.5.3.23), no gene assigned. KEGG R04189.
- H2O + 4-guanidiniumylbutanamide(1+) ⇌ 4-guanidinobutanoic acid zwitterion + NH4(+) in the intracellular. 4-Guanidinobutanamide amidohydrolase (EC 3.5.1.4), encoded by Arad_7352 or Arad_8302 or MetaCyc_GHU8_6593_MONOMER or MetaCyc_GHU8_4137_MONOMER or MetaCyc_GHU8_4882_MONOMER or MetaCyc_GHU8_5291_MONOMER or MetaCyc_GHU8_303_MONOMER. KEGG R03180.
- L-ornithinium(1+) ⇌ L-proline + NH4(+) in the intracellular. L-ornithine ammonia-lyase (cyclizing; L-proline-forming) (EC 4.3.1.12), encoded by Arad_0078 or Arad_10025 or Arad_14151 or Arad_7229 or Arad_8390 or Arad_8446 or MetaCyc_GHU8_6711_MONOMER or MetaCyc_GHU8_4041_MONOMER or MetaCyc_GHU8_4948_MONOMER or MetaCyc_GHU8_4993_MONOMER or MetaCyc_GHU8_6216_MONOMER or MetaCyc_GHU8_60_MONOMER. KEGG R00671.
- H(+) + creatinine + H2O ⇌ NH4(+) + N-methylhydantoin in the intracellular. Creatinine iminohydrolase (EC 3.5.4.1, 3.5.4.21), encoded by Arad_3518 or Arad_3529 or Arad_9086. KEGG R02922.
- 2 H(+) + N-carbamoylsarcosinate + ADP + phosphate ⇌ N-methylhydantoin + 2 H2O + ATP in the intracellular. N-Methylimidazolidine-2,4-dione amidohydrolase (ATP-hydrolysing) (EC 3.5.2.14), encoded by Arad_14157 or Arad_14159 or Arad_7521 or Arad_7522 or Arad_8102 or Arad_8103 or Arad_8279 or Arad_8280. KEGG R03187.
- H(+) + 4-hydroxy-1-pyrroline-2-carboxylate + H2O ⇌ NH4(+) + 2,5-dioxopentanoate in the intracellular. 1-Pyrroline-4-hydroxy-2-carboxylate aminohydrolase (decyclizing) (EC 3.5.4.22), no gene assigned. KEGG R02280.
- H(+) + AH2 + (S)-1-pyrroline-5-carboxylate ⇌ L-proline + an oxidized electron acceptor in the intracellular. L-proline:(acceptor) oxidoreductase (EC 1.5.99.8), encoded by Arad_9603 or Arad_12144 or Arad_3173 or Arad_8082 or MetaCyc_GHU8_5885_MONOMER or MetaCyc_GHU8_5886_MONOMER. KEGG R01253.
- H2O + a peptide ⇌ L-proline + a peptide in the intracellular. R00135 (EC 3.4.11.5), encoded by Arad_1632 or Arad_2486 or Arad_8441 or Arad_8444. KEGG R00135.
- D-proline zwitterion ⇌ L-proline in the intracellular. proline racemase (EC 5.1.1.4), encoded by MetaCyc_GHU8_5044_MONOMER or MetaCyc_GHU8_577_MONOMER. KEGG R01255.
- H(+) + urea-1-carboxylate + ADP + phosphate ⇌ urea + ATP + bicarbonate in the intracellular. Urea:carbon-dioxide ligase (ADP-forming) (EC 6.3.4.6), encoded by Arad_10038. KEGG R00774.
- H2O + creatine zwitterion ⇌ urea + sarcosine in the intracellular. Creatine amidinohydrolase (EC 3.5.3.3), no gene assigned. KEGG R01566.
- H(+) + L-citrulline zwitterion + phosphate ⇌ L-ornithinium(1+) + carbamoyl phosphate(2-) in the intracellular. Carbamoyl-phosphate:L-ornithine carbamoyltransferase (EC 2.1.3.3), encoded by MetaCyc_GHU8_614_MONOMER or MetaCyc_GHU8_3440_MONOMER. KEGG R01398.
- ATP + N-acetyl-L-glutamate(2-) ⇌ N-acetyl-L-gamma-glutamyl phosphate(3-) + ADP in the intracellular. ATP:N-acetyl-L-glutamate 5-phosphotransferase (EC 2.7.2.8), encoded by Arad_0695 or MetaCyc_GHU8_546_MONOMER. KEGG R02649.
- creatinine + H2O ⇌ creatine zwitterion in the intracellular. Creatinine amidohydrolase (EC 3.5.2.10), encoded by Arad_3523 or Arad_3902 or Arad_7365 or MetaCyc_GHU8_4149_MONOMER or MetaCyc_GHU8_2731_MONOMER or MetaCyc_GHU8_3027_MONOMER. KEGG R01884.